Methylglyoxal Metabolism in an organism or community that the file does not name
Subsystem of ModelinRefCondition_pqh2 (SystemsBioinformatics/cbmpy), a genome-scale metabolic model of an organism or community that the file does not name. It holds 3 reactions.
The model file names no subsystems; reactions are grouped by the subsystem or pathway that their identifiers have in BiGG, VMH, KEGG or MetaCyc, so a group may be only a fragment of its pathway.

- Dihydroxyacetone phosphate → Phosphate + Methylglyoxal in the cytosol. methylglyoxal synthase (EC 4.2.3.3), no gene assigned.
- Reduced glutathione + Methylglyoxal ⇌ (R)-S-Lactoylglutathione in the cytosol. lactoylglutathione lyase (EC 4.4.1.5), no gene assigned.
- H2O + (R)-S-Lactoylglutathione → H+ + Reduced glutathione + D-Lactate in the cytosol. hydroxyacylglutathione hydrolase (EC 3.1.2.6), no gene assigned.